One subsystem of filtered-Reactions.tbl (DriesClose/Validation-PaRMMoSaHN), a genome-scale metabolic model of an organism or community that the file does not name: 4 reactions and 2 genes.

1. Coniferyl aldehyde:NAD oxidoreductase, EC 1.2.1.68
   H2O + NAD + Ferulaldehyde => 2 H+ + NADH + Ferulate  (cytosol)
   Genes: KMAKEL_18435 or KMAKEL_18440

2. Coniferyl aldehyde:NADP oxidoreductase, EC 1.2.1.68
   H2O + NADP + Ferulaldehyde => 2 H+ + NADPH + Ferulate  (cytosol)
   Genes: KMAKEL_18435 or KMAKEL_18440

3. sinapoyl aldehyde:NAD oxidoreductase, EC 1.2.1.68
   H2O + NAD + Sinapaldehyde => 2 H+ + NADH + Sinapate  (cytosol)
   Genes: KMAKEL_18435 or KMAKEL_18440

4. sinapoyl aldehyde:NADP oxidoreductase, EC 1.2.1.68
   H2O + NADP + Sinapaldehyde <=> 2 H+ + NADPH + Sinapate  (cytosol)
   Genes: KMAKEL_18435 or KMAKEL_18440

Subsystem: ferulate and sinapate biosynthesis